One subsystem of blankName (saracardoso/Metabolic_Models), a genome-scale metabolic model of Homo sapiens: 76 reactions and 13 genes.

1. MAR07373, EC 3.2.1.51
   H2O + keratan sulfate I -> 6-deoxy-L-galactose + keratan sulfate I, degradation product 1  (extracellular)
   Genes: FUCA2 or FUCA1
   MetaNetX MNXR99685 Closed in the default model.

2. MAR07375, EC 3.2.1.51
   H2O + keratan sulfate I -> 6-deoxy-L-galactose + keratan sulfate I, degradation product 1  (lysosome)
   Genes: FUCA2 or FUCA1
   MetaNetX MNXR99685

3. MAR07376, EC 3.5.1.26
   H2O + keratan sulfate I, degradation product 1 -> [protein]-L-asparagine + keratan sulfate I, degradation product 2  (lysosome)
   Genes: AGA
   MetaNetX MNXR100044

4. MAR07377, EC 3.2.1.96
   H2O + keratan sulfate I, degradation product 2 -> keratan sulfate I, degradation product 3 + N-acetylglucosamine  (lysosome)
   Genes: ENGASE
   MetaNetX MNXR97921

5. MAR07378, EC 3.1.6.4, 3.2.1.18, 3.2.1.23, 3.4.16.5
   H2O + keratan sulfate I, degradation product 3 -> keratan sulfate I, degradation product 4 + N-acetylneuraminate  (lysosome)
   Genes: CTSA and GALNS and GLB1 and NEU1
   MetaNetX MNXR104386

6. MAR07379, EC 3.1.6.4, 3.2.1.18, 3.2.1.23, 3.4.16.5
   H2O + keratan sulfate I, degradation product 4 -> H+ + keratan sulfate I, degradation product 5 + sulfate  (lysosome)
   Genes: CTSA and GALNS and GLB1 and NEU1
   MetaNetX MNXR104209

7. MAR07380, EC 3.1.6.4, 3.2.1.18, 3.2.1.23, 3.4.16.5
   2 H2O + keratan sulfate I, degradation product 5 -> 2 galactose + keratan sulfate I, degradation product 6  (lysosome)
   Genes: CTSA and GALNS and GLB1 and NEU1
   MetaNetX MNXR99946

8. MAR07381, EC 3.1.6.14
   H2O + keratan sulfate I, degradation product 6 -> H+ + keratan sulfate I, degradation product 7 + sulfate  (lysosome)
   Genes: GNS
   MetaNetX MNXR104210

9. MAR07383, EC 3.2.1.52
   2 H2O + keratan sulfate I, degradation product 7 -> keratan sulfate I, degradation product 8 + 2 N-acetylglucosamine  (lysosome)
   Genes: HEXB or HEXD or HEXA
   MetaNetX MNXR101809

10. MAR07384, EC 3.1.6.4, 3.2.1.18, 3.2.1.23, 3.4.16.5
   H2O + keratan sulfate I, degradation product 8 -> galactose + keratan sulfate I, degradation product 9  (lysosome)
   Genes: CTSA and GALNS and GLB1 and NEU1
   MetaNetX MNXR99947

11. MAR07385, EC 3.1.6.14
   H2O + keratan sulfate I, degradation product 9 -> H+ + keratan sulfate I, degradation product 10 + sulfate  (lysosome)
   Genes: GNS
   MetaNetX MNXR104211

12. MAR07386, EC 3.2.1.52
   H2O + keratan sulfate I, degradation product 10 -> keratan sulfate I, degradation product 11 + N-acetylglucosamine  (lysosome)
   Genes: HEXB or HEXD or HEXA
   MetaNetX MNXR101810

13. MAR07388, EC 3.1.6.4, 3.2.1.18, 3.2.1.23, 3.4.16.5
   H2O + keratan sulfate I, degradation product 11 -> galactose + keratan sulfate I, degradation product 12  (lysosome)
   Genes: CTSA and GALNS and GLB1 and NEU1
   MetaNetX MNXR99948

14. MAR07389, EC 3.1.6.14
   H2O + keratan sulfate I, degradation product 12 -> H+ + keratan sulfate I, degradation product 13 + sulfate  (lysosome)
   Genes: GNS
   MetaNetX MNXR104212

15. MAR07390, EC 3.2.1.52
   H2O + keratan sulfate I, degradation product 13 -> keratan sulfate I, degradation product 14 + N-acetylglucosamine  (lysosome)
   Genes: HEXB or HEXD or HEXA
   MetaNetX MNXR101811

16. MAR07392, EC 3.1.6.4, 3.2.1.18, 3.2.1.23, 3.4.16.5
   H2O + keratan sulfate I, degradation product 14 -> galactose + keratan sulfate I, degradation product 15  (lysosome)
   Genes: CTSA and GALNS and GLB1 and NEU1
   MetaNetX MNXR99949

17. MAR07393, EC 3.1.6.14
   H2O + keratan sulfate I, degradation product 15 -> H+ + keratan sulfate I, degradation product 16 + sulfate  (lysosome)
   Genes: GNS
   MetaNetX MNXR104213

18. MAR07394, EC 3.2.1.52
   H2O + keratan sulfate I, degradation product 16 -> keratan sulfate I, degradation product 17 + N-acetylglucosamine  (lysosome)
   Genes: HEXB or HEXD or HEXA
   MetaNetX MNXR101812

19. MAR07396, EC 3.1.6.4, 3.2.1.18, 3.2.1.23, 3.4.16.5
   H2O + keratan sulfate I, degradation product 17 -> galactose + keratan sulfate I, degradation product 18  (lysosome)
   Genes: CTSA and GALNS and GLB1 and NEU1
   MetaNetX MNXR99950

20. MAR07397, EC 3.1.6.14
   H2O + keratan sulfate I, degradation product 18 -> H+ + keratan sulfate I, degradation product 19 + sulfate  (lysosome)
   Genes: GNS
   MetaNetX MNXR104214

21. MAR07399, EC 3.2.1.52
   H2O + keratan sulfate I, degradation product 19 -> keratan sulfate I, degradation product 20 + N-acetylglucosamine  (lysosome)
   Genes: HEXB or HEXD or HEXA
   MetaNetX MNXR101813

22. MAR07400, EC 3.1.6.4, 3.2.1.18, 3.2.1.23, 3.4.16.5
   H2O + keratan sulfate I, degradation product 20 -> galactose + keratan sulfate I, degradation product 21  (lysosome)
   Genes: CTSA and GALNS and GLB1 and NEU1
   MetaNetX MNXR99951

23. MAR07401, EC 3.1.6.14
   H2O + keratan sulfate I, degradation product 21 -> H+ + keratan sulfate I, degradation product 22 + sulfate  (lysosome)
   Genes: GNS
   MetaNetX MNXR104215

24. MAR07402, EC 3.2.1.52
   H2O + keratan sulfate I, degradation product 22 -> keratan sulfate I, degradation product 23 + N-acetylglucosamine  (lysosome)
   Genes: HEXB or HEXD or HEXA
   MetaNetX MNXR101814

25. MAR07404, EC 3.1.6.4, 3.2.1.18, 3.2.1.23, 3.4.16.5
   H2O + keratan sulfate I, degradation product 23 -> galactose + keratan sulfate I, degradation product 24  (lysosome)
   Genes: CTSA and GALNS and GLB1 and NEU1
   MetaNetX MNXR99952

26. MAR07405, EC 3.1.6.14
   H2O + keratan sulfate I, degradation product 24 -> H+ + keratan sulfate I, degradation product 25 + sulfate  (lysosome)
   Genes: GNS
   MetaNetX MNXR104216

27. MAR07406, EC 3.2.1.52
   H2O + keratan sulfate I, degradation product 25 -> keratan sulfate I, degradation product 26 + N-acetylglucosamine  (lysosome)
   Genes: HEXB or HEXD or HEXA
   MetaNetX MNXR101815

28. MAR07408, EC 3.1.6.4, 3.2.1.18, 3.2.1.23, 3.4.16.5
   H2O + keratan sulfate I, degradation product 26 -> galactose + keratan sulfate I, degradation product 27  (lysosome)
   Genes: CTSA and GALNS and GLB1 and NEU1
   MetaNetX MNXR99934

29. MAR07409, EC 3.1.6.14
   H2O + keratan sulfate I, degradation product 27 -> H+ + keratan sulfate I, degradation product 28 + sulfate  (lysosome)
   Genes: GNS
   MetaNetX MNXR104217

30. MAR07410, EC 3.2.1.52
   H2O + keratan sulfate I, degradation product 28 -> keratan sulfate I, degradation product 29 + N-acetylglucosamine  (lysosome)
   Genes: HEXB or HEXD or HEXA
   MetaNetX MNXR101816

31. MAR07412, EC 3.1.6.4, 3.2.1.18, 3.2.1.23, 3.4.16.5
   H2O + keratan sulfate I, degradation product 29 -> galactose + keratan sulfate I, degradation product 30  (lysosome)
   Genes: CTSA and GALNS and GLB1 and NEU1
   MetaNetX MNXR99935

32. MAR07413, EC 3.1.6.14
   H2O + keratan sulfate I, degradation product 30 -> H+ + keratan sulfate I, degradation product 31 + sulfate  (lysosome)
   Genes: GNS
   MetaNetX MNXR104218

33. MAR07414, EC 3.2.1.52
   H2O + keratan sulfate I, degradation product 31 -> keratan sulfate I, degradation product 32 + N-acetylglucosamine  (lysosome)
   Genes: HEXB or HEXD or HEXA
   MetaNetX MNXR101817

34. MAR07416, EC 3.1.6.4, 3.2.1.18, 3.2.1.23, 3.4.16.5
   H2O + keratan sulfate I, degradation product 32 -> galactose + keratan sulfate I, degradation product 33  (lysosome)
   Genes: CTSA and GALNS and GLB1 and NEU1
   MetaNetX MNXR99936

35. MAR07417, EC 3.1.6.14
   H2O + keratan sulfate I, degradation product 33 -> H+ + keratan sulfate I, degradation product 34 + sulfate  (lysosome)
   Genes: GNS
   MetaNetX MNXR104220

36. MAR07419, EC 3.2.1.52
   H2O + keratan sulfate I, degradation product 34 -> keratan sulfate I, degradation product 35 + N-acetylglucosamine  (lysosome)
   Genes: HEXB or HEXD or HEXA
   MetaNetX MNXR101818

37. MAR07420, EC 3.1.6.4, 3.2.1.18, 3.2.1.23, 3.4.16.5
   H2O + keratan sulfate I, degradation product 35 -> galactose + keratan sulfate I, degradation product 36  (lysosome)
   Genes: CTSA and GALNS and GLB1 and NEU1
   MetaNetX MNXR99937

38. MAR07421, EC 3.1.6.14
   H2O + keratan sulfate I, degradation product 36 -> H+ + keratan sulfate I, degradation product 37 + sulfate  (lysosome)
   Genes: GNS
   MetaNetX MNXR104221

39. MAR07422, EC 3.2.1.52
   H2O + keratan sulfate I, degradation product 37 -> keratan sulfate I, degradation product 38 + N-acetylglucosamine  (lysosome)
   Genes: HEXB or HEXD or HEXA
   MetaNetX MNXR101820

40. MAR07424, EC 3.1.6.4, 3.2.1.18, 3.2.1.23, 3.4.16.5
   H2O + keratan sulfate I, degradation product 38 -> galactose + keratan sulfate I, degradation product 39  (lysosome)
   Genes: CTSA and GALNS and GLB1 and NEU1
   MetaNetX MNXR99938

41. MAR07425, EC 3.2.1.52
   H2O + keratan sulfate I, degradation product 39 -> keratan sulfate I, degradation product 40 + N-acetylglucosamine  (lysosome)
   Genes: HEXB or HEXD or HEXA
   MetaNetX MNXR101821

42. MAR07426, EC 3.1.6.4, 3.2.1.18, 3.2.1.23, 3.4.16.5
   H2O + keratan sulfate I, degradation product 40 -> galactose + keratan sulfate I, degradation product 41  (lysosome)
   Genes: CTSA and GALNS and GLB1 and NEU1
   MetaNetX MNXR99939

43. MAR07427, EC 3.2.1.52
   H2O + keratan sulfate I, degradation product 41 -> (alpha-D-mannosyl)2-beta-D-mannosyl-N-acetylglucosamine + N-acetylglucosamine  (lysosome)
   Genes: HEXB or HEXD or HEXA
   MetaNetX MNXR101822

44. MAR07423, EC 3.2.1.52
   2 H2O + keratan sulfate I, degradation product 36 -> H+ + keratan sulfate I, degradation product 38 + N-acetylglucosamine + sulfate  (lysosome)
   Genes: HEXB or HEXD or HEXA
   MetaNetX MNXR101845

45. MAR07418, EC 3.2.1.52
   2 H2O + keratan sulfate I, degradation product 33 -> H+ + keratan sulfate I, degradation product 35 + N-acetylglucosamine + sulfate  (lysosome)
   Genes: HEXB or HEXD or HEXA
   MetaNetX MNXR101844

46. MAR07415, EC 3.2.1.52
   2 H2O + keratan sulfate I, degradation product 30 -> H+ + keratan sulfate I, degradation product 32 + N-acetylglucosamine + sulfate  (lysosome)
   Genes: HEXB or HEXD or HEXA
   MetaNetX MNXR101843

47. MAR07411, EC 3.2.1.52
   2 H2O + keratan sulfate I, degradation product 27 -> H+ + keratan sulfate I, degradation product 29 + N-acetylglucosamine + sulfate  (lysosome)
   Genes: HEXB or HEXD or HEXA
   MetaNetX MNXR101842

48. MAR07407, EC 3.2.1.52
   2 H2O + keratan sulfate I, degradation product 24 -> H+ + keratan sulfate I, degradation product 26 + N-acetylglucosamine + sulfate  (lysosome)
   Genes: HEXB or HEXD or HEXA
   MetaNetX MNXR101841

49. MAR07403, EC 3.2.1.52
   2 H2O + keratan sulfate I, degradation product 21 -> H+ + keratan sulfate I, degradation product 23 + N-acetylglucosamine + sulfate  (lysosome)
   Genes: HEXB or HEXD or HEXA
   MetaNetX MNXR101840

50. MAR07398, EC 3.2.1.52
   2 H2O + keratan sulfate I, degradation product 18 -> H+ + keratan sulfate I, degradation product 20 + N-acetylglucosamine + sulfate  (lysosome)
   Genes: HEXB or HEXD or HEXA
   MetaNetX MNXR101839

51. MAR07395, EC 3.2.1.52
   2 H2O + keratan sulfate I, degradation product 15 -> H+ + keratan sulfate I, degradation product 17 + N-acetylglucosamine + sulfate  (lysosome)
   Genes: HEXB or HEXD or HEXA
   MetaNetX MNXR101838

52. MAR07391, EC 3.2.1.52
   2 H2O + keratan sulfate I, degradation product 12 -> H+ + keratan sulfate I, degradation product 14 + N-acetylglucosamine + sulfate  (lysosome)
   Genes: HEXB or HEXD or HEXA
   MetaNetX MNXR101837

53. MAR07387, EC 3.2.1.52
   2 H2O + keratan sulfate I, degradation product 9 -> H+ + keratan sulfate I, degradation product 11 + N-acetylglucosamine + sulfate  (lysosome)
   Genes: HEXB or HEXD or HEXA
   MetaNetX MNXR101836

54. MAR07382, EC 3.2.1.52
   3 H2O + keratan sulfate I, degradation product 6 -> H+ + keratan sulfate I, degradation product 8 + 2 N-acetylglucosamine + sulfate  (lysosome)
   Genes: HEXB or HEXD or HEXA
   MetaNetX MNXR101857

55. MAR07455, EC 3.1.6.4, 3.2.1.18, 3.2.1.23, 3.4.16.5
   H2O + keratan sulfate II (core 2-linked) -> keratan sulfate II (core 2-linked), degradation product 1 + N-acetylneuraminate  (lysosome)
   Genes: CTSA and GALNS and GLB1 and NEU1
   MetaNetX MNXR104387

56. MAR07456, EC 3.1.6.4, 3.2.1.18, 3.2.1.23, 3.4.16.5
   H2O + keratan sulfate II (core 2-linked), degradation product 1 -> H+ + keratan sulfate II (core 2-linked), degradation product 2 + sulfate  (lysosome)
   Genes: CTSA and GALNS and GLB1 and NEU1
   MetaNetX MNXR104222

57. MAR07457, EC 3.1.6.4, 3.2.1.18, 3.2.1.23, 3.4.16.5
   2 H2O + keratan sulfate II (core 2-linked), degradation product 2 -> 2 galactose + keratan sulfate II (core 2-linked), degradation product 3  (lysosome)
   Genes: CTSA and GALNS and GLB1 and NEU1
   MetaNetX MNXR99940

58. MAR07458, EC 3.1.6.14
   H2O + keratan sulfate II (core 2-linked), degradation product 3 -> H+ + keratan sulfate II (core 2-linked), degradation product 4 + sulfate  (lysosome)
   Genes: GNS
   MetaNetX MNXR104223

59. MAR07460, EC 3.2.1.52
   H2O + keratan sulfate II (core 2-linked), degradation product 4 -> keratan sulfate II (core 2-linked), degradation product 5 + N-acetylglucosamine  (lysosome)
   Genes: HEXB or HEXD or HEXA
   MetaNetX MNXR101823

60. MAR07461, EC 3.1.6.4, 3.2.1.18, 3.2.1.23, 3.4.16.5
   H2O + keratan sulfate II (core 2-linked), degradation product 5 -> galactose + keratan sulfate II (core 2-linked), degradation product 6  (lysosome)
   Genes: CTSA and GALNS and GLB1 and NEU1
   MetaNetX MNXR99941

61. MAR07462, EC 3.2.1.52
   2 H2O + keratan sulfate II (core 2-linked), degradation product 6 -> H+ + keratan sulfate II (core 2-linked), degradation product 8 + N-acetylglucosamine + sulfate  (lysosome)
   Genes: HEXB or HEXD or HEXA
   MetaNetX MNXR101848

62. MAR07465, EC 3.1.6.4, 3.2.1.18, 3.2.1.23, 3.4.16.5
   H2O + keratan sulfate II (core 2-linked), degradation product 8 -> galactose + keratan sulfate II (core 2-linked), degradation product 9  (lysosome)
   Genes: CTSA and GALNS and GLB1 and NEU1
   MetaNetX MNXR99942

63. MAR07466, EC 3.2.1.52
   H2O + keratan sulfate II (core 2-linked), degradation product 9 -> F1alpha + N-acetylglucosamine  (lysosome)
   Genes: HEXB or HEXD or HEXA
   MetaNetX MNXR101825

64. MAR07467, EC 3.1.6.4, 3.2.1.18, 3.2.1.23, 3.4.16.5
   F1alpha + H2O -> core 6 + galactose  (lysosome)
   Genes: CTSA and GALNS and GLB1 and NEU1
   MetaNetX MNXR99943 Closed in the default model.

65. MAR07468
   core 6 + H2O -> N-acetylglucosamine + Tn-antigen  (lysosome)
   MetaNetX MNXR101903 Closed in the default model.

66. MAR07469, EC 3.2.1.49
   H+ + Tn-antigen + UDP -> [protein]-L-serine + UDP-N-acetyl-D-galactosamine  (lysosome)
   Genes: NAGA
   MetaNetX MNXR100001 Closed in the default model.

67. N-Acetylgalactosaminidase, Alpha-, EC 3.2.1.49
   H+ + Tn-antigen + UDP -> UDP-N-acetyl-D-galactosamine + Protein-Linked Serine Or Threonine Residue (O-Glycosylation Site)  (lysosome)
   Genes: NAGA
   Evidence: PMID 2174888, 2551294
   MetaNetX MNXR100001 Closed in the default model.

68. MAR07463, EC 3.1.6.14
   H2O + keratan sulfate II (core 2-linked), degradation product 6 -> H+ + keratan sulfate II (core 2-linked), degradation product 7 + sulfate  (lysosome)
   Genes: GNS
   MetaNetX MNXR104224

69. MAR07464, EC 3.2.1.52
   H2O + keratan sulfate II (core 2-linked), degradation product 7 -> keratan sulfate II (core 2-linked), degradation product 8 + N-acetylglucosamine  (lysosome)
   Genes: HEXB or HEXD or HEXA
   MetaNetX MNXR101824

70. MAR07459, EC 3.2.1.52
   2 H2O + keratan sulfate II (core 2-linked), degradation product 3 -> H+ + keratan sulfate II (core 2-linked), degradation product 5 + N-acetylglucosamine + sulfate  (lysosome)
   Genes: HEXB or HEXD or HEXA
   MetaNetX MNXR101847

71. MAR07484, EC 3.1.6.4, 3.2.1.18, 3.2.1.23, 3.4.16.5
   H2O + keratan sulfate II (core 4-linked) -> keratan sulfate II (core 4-linked), degradation product 1 + N-acetylneuraminate  (lysosome)
   Genes: CTSA and GALNS and GLB1 and NEU1
   MetaNetX MNXR104388

72. MAR07485, EC 3.1.6.4, 3.2.1.18, 3.2.1.23, 3.4.16.5
   H2O + keratan sulfate II (core 4-linked), degradation product 1 -> H+ + keratan sulfate II (core 4-linked), degradation product 2 + sulfate  (lysosome)
   Genes: CTSA and GALNS and GLB1 and NEU1
   MetaNetX MNXR104225

73. MAR07486, EC 3.1.6.4, 3.2.1.18, 3.2.1.23, 3.4.16.5
   2 H2O + keratan sulfate II (core 4-linked), degradation product 2 -> 2 galactose + keratan sulfate II (core 4-linked), degradation product 3  (lysosome)
   Genes: CTSA and GALNS and GLB1 and NEU1
   MetaNetX MNXR99945

74. MAR07487, EC 3.1.6.14
   H2O + keratan sulfate II (core 4-linked), degradation product 3 -> H+ + keratan sulfate II (core 4-linked), degradation product 4 + sulfate  (lysosome)
   Genes: GNS
   MetaNetX MNXR104226

75. MAR07489, EC 3.2.1.52
   2 H2O + keratan sulfate II (core 4-linked), degradation product 4 -> keratan sulfate II (core 2-linked), degradation product 5 + 2 N-acetylglucosamine  (lysosome)
   Genes: HEXB or HEXD or HEXA
   MetaNetX MNXR101826

76. MAR07488, EC 3.2.1.52
   3 H2O + keratan sulfate II (core 4-linked), degradation product 3 -> H+ + keratan sulfate II (core 2-linked), degradation product 5 + 2 N-acetylglucosamine + sulfate  (lysosome)
   Genes: HEXB or HEXD or HEXA
   MetaNetX MNXR101849

Subsystem: Keratan sulfate degradation